One subsystem of GCA_001077535.2 (dienerlab/2026_strain_course), a genome-scale metabolic model of an organism or community that the file does not name: 80 reactions and 10 genes.

1. Dodecanoyl-[acyl-carrier protein]:malonyl-CoA C-acyltransferase(decarboxylating, oxoacyl- and enoyl-reducing), EC 1.3.1.9
   H+ + NADH + (2E)-Dodecenoyl-[acp] -> NAD + Dodecanoyl-ACP  (cytosol)
   Genes: CP011968_1_1127 or CP011968_1_2815 or CP011968_1_847

2. dodecanoyl-[acyl-carrier-protein]:malonyl-[acyl-carrier-protein] C-acyltransferase (decarboxylating), EC 2.3.1.180
   H+ + Dodecanoyl-ACP + Malonyl-acyl-carrierprotein- -> CO2 + 3-oxotetradecanoyl-acp + ACP  (cytosol)
   Genes: CP011968_1_1126 or CP011968_1_1129 or CP011968_1_1131 or CP011968_1_2815 or CP011968_1_847

3. (3R)-3-Hydroxytetradecanoyl-[acyl-carrier-protein]:NADP+ oxidoreductase, EC 1.1.1.100
   NADP + HMA <-> H+ + NADPH + 3-oxotetradecanoyl-acp  (cytosol)
   Genes: CP011968_1_1129 or CP011968_1_2815 or CP011968_1_847

4. (3R)-3-Hydroxybutanoyl-[acyl-carrier-protein] hydro-lyase, EC 4.2.1.59
   (R)-3-Hydroxybutanoyl-[acyl-carrier protein] -> H2O + But-2-enoyl-[acyl-carrier protein]  (cytosol)
   Genes: CP011968_1_137

5. Butyryl-[acyl-carrier protein]:malonyl-CoA C-acyltransferase(decarboxylating, oxoacyl- and enoyl-reducing), EC 1.3.1.9
   H+ + NADH + But-2-enoyl-[acyl-carrier protein] -> NAD + Butyryl-ACP  (cytosol)
   Genes: CP011968_1_1127 or CP011968_1_2815 or CP011968_1_847

6. butyryl-[acyl-carrier protein]:malonyl-[acyl-carrier-protein] C-acyltransferase (decarboxylating), EC 2.3.1.180
   H+ + Butyryl-ACP + Malonyl-acyl-carrierprotein- -> CO2 + 3-Oxohexanoyl-[acp] + ACP  (cytosol)
   Genes: CP011968_1_1126 or CP011968_1_1129 or CP011968_1_1131 or CP011968_1_2815 or CP011968_1_847

7. (3R)-3-Hydroxyhexanoyl-[acyl-carrier-protein]:NADP+ oxidoreductase, EC 1.1.1.100
   NADP + D-3-Hydroxyhexanoyl-[acp] <-> H+ + NADPH + 3-Oxohexanoyl-[acp]  (cytosol)
   Genes: CP011968_1_1129 or CP011968_1_2815 or CP011968_1_847

8. 3-hydroxyacyl-[acyl-carrier-protein] dehydratase (n-C4:0), EC 4.2.1.59
   (R)-3-Hydroxyacyl-[acyl-carrier protein] <-> H2O + But-2-enoyl-[acyl-carrier protein]  (cytosol)
   Genes: CP011968_1_137

9. (3R)-3-Hydroxybutanoyl-[acyl-carrier-protein] hydro-lyase, EC 4.2.1.59
   D-3-Hydroxyhexanoyl-[acp] <-> H2O + (2E)-Hexenoyl-[acp]  (cytosol)
   Genes: CP011968_1_1129 or CP011968_1_137 or CP011968_1_2815 or CP011968_1_847

10. Hexanoyl-[acyl-carrier protein]:malonyl-CoA C-acyltransferase(decarboxylating, oxoacyl- and enoyl-reducing), EC 1.3.1.9
   H+ + NADH + (2E)-Hexenoyl-[acp] -> NAD + Hexanoyl-ACP  (cytosol)
   Genes: CP011968_1_1127 or CP011968_1_2815 or CP011968_1_847

11. hexanoyl-[acyl-carrier protein]:malonyl-[acyl-carrier-protein] C-acyltransferase (decarboxylating), EC 2.3.1.180
   H+ + Hexanoyl-ACP + Malonyl-acyl-carrierprotein- -> CO2 + 3-oxooctanoyl-acp + ACP  (cytosol)
   Genes: CP011968_1_1126 or CP011968_1_1129 or CP011968_1_1131 or CP011968_1_2815 or CP011968_1_847

12. (3R)-3-Hydroxyoctanoyl-[acyl-carrier-protein]:NADP+ oxidoreductase, EC 1.1.1.100
   NADP + (R)-3-Hydroxyoctanoyl-[acyl-carrier protein] <-> H+ + NADPH + 3-oxooctanoyl-acp  (cytosol)
   Genes: CP011968_1_1129 or CP011968_1_2815 or CP011968_1_847

13. (3R)-3-Hydroxypalmitoyl-[acyl-carrier-protein] hydro-lyase, EC 4.2.1.59
   R-3-hydroxypalmitoyl-acyl-carrierprotein- <-> H2O + (2E)-Hexadecenoyl-[acp]  (cytosol)
   Genes: CP011968_1_1129 or CP011968_1_137 or CP011968_1_2815 or CP011968_1_847

14. Hexadecanoyl-[acyl-carrier protein]:malonyl-CoA C-acyltransferase(decarboxylating, oxoacyl- and enoyl-reducing), EC 1.3.1.9
   H+ + NADH + (2E)-Hexadecenoyl-[acp] -> NAD + hexadecanoyl-acp  (cytosol)
   Genes: CP011968_1_1127 or CP011968_1_2815 or CP011968_1_847

15. trans hexadecenoyl-[acp] reductase, EC 1.3.1.9
   H+ + NADH + (2E)-Hexadecenoyl-[acp] -> NAD + Palmitoyl-ACP  (cytosol)
   Genes: CP011968_1_1127

16. 3-oxoacyl-[acyl-carrier-protein] synthase (n-C18:0), EC 2.3.1.179, 2.3.1.41
   H+ + Malonyl-acyl-carrierprotein- + Palmitoyl-ACP -> CO2 + ACP + 3-Oxooctadecanoyl-[acyl-carrier protein]  (cytosol)
   Genes: CP011968_1_1131

17. 3-oxoacyl-[acyl-carrier-protein] reductase (n-C18:0), EC 1.1.1.100
   H+ + NADPH + 3-Oxooctadecanoyl-[acyl-carrier protein] <-> NADP + R-3-Hydroxyoctadecanoyl-acyl-carrierprotein-  (cytosol)
   Genes: CP011968_1_1129

18. 3-hydroxyacyl-[acyl-carrier-protein] dehydratase (n-C18:0), EC 4.2.1.59
   R-3-Hydroxyoctadecanoyl-acyl-carrierprotein- -> H2O + trans-octadec-2-enoyl-[acyl-carrier protein]  (cytosol)
   Genes: CP011968_1_137

19. (3R)-3-Hydroxybutanoyl-[acyl-carrier-protein] hydro-lyase, EC 4.2.1.59
   (R)-3-Hydroxyoctanoyl-[acyl-carrier protein] -> H2O + (2E)-Octenoyl-[acp]  (cytosol)
   Genes: CP011968_1_1129 or CP011968_1_137 or CP011968_1_2815 or CP011968_1_847

20. Octanoyl-[acyl-carrier protein]:malonyl-CoA C-acyltransferase(decarboxylating, oxoacyl- and enoyl-reducing), EC 1.3.1.9
   H+ + NADH + (2E)-Octenoyl-[acp] -> NAD + Octanoyl-ACP  (cytosol)
   Genes: CP011968_1_1127 or CP011968_1_2815 or CP011968_1_847

21. Octanoyl-[acyl-carrier protein]:malonyl-[acyl-carrier-protein] C-acyltransferase (decarboxylating), EC 2.3.1.180
   H+ + Octanoyl-ACP + Malonyl-acyl-carrierprotein- -> CO2 + 3-oxodecanoyl-acp + ACP  (cytosol)
   Genes: CP011968_1_1126 or CP011968_1_1129 or CP011968_1_1131 or CP011968_1_2815 or CP011968_1_847

22. (3R)-3-Hydroxydecanoyl-[acyl-carrier-protein]:NADP+ oxidoreductase, EC 1.1.1.100
   H+ + NADPH + 3-oxodecanoyl-acp -> NADP + (R)-3-Hydroxydecanoyl-[acyl-carrier protein]  (cytosol)
   Genes: CP011968_1_1129 or CP011968_1_2815 or CP011968_1_847

23. (3R)-3-Hydroxybutanoyl-[acyl-carrier-protein] hydro-lyase, EC 4.2.1.59
   (R)-3-Hydroxydecanoyl-[acyl-carrier protein] <-> H2O + (2E)-Decenoyl-[acp]  (cytosol)
   Genes: CP011968_1_1129 or CP011968_1_137 or CP011968_1_2815 or CP011968_1_847

24. Decanoyl-[acyl-carrier protein]:malonyl-CoA C-acyltransferase(decarboxylating, oxoacyl- and enoyl-reducing), EC 1.3.1.9
   H+ + NADH + (2E)-Decenoyl-[acp] -> NAD + Decanoyl-ACP  (cytosol)
   Genes: CP011968_1_1127 or CP011968_1_2815 or CP011968_1_847

25. Decanoyl-[acyl-carrier protein]:malonyl-[acyl-carrier-protein] C-acyltransferase (decarboxylating), EC 2.3.1.180
   H+ + Decanoyl-ACP + Malonyl-acyl-carrierprotein- -> CO2 + 3-oxododecanoyl-acp + ACP  (cytosol)
   Genes: CP011968_1_1126 or CP011968_1_1129 or CP011968_1_1131 or CP011968_1_2815 or CP011968_1_847

26. (3R)-3-Hydroxydodecanoyl-[acyl-carrier-protein]:NADP+ oxidoreductase, EC 1.1.1.100
   NADP + D-3-Hydroxydodecanoyl-[acp] <-> H+ + NADPH + 3-oxododecanoyl-acp  (cytosol)
   Genes: CP011968_1_1129 or CP011968_1_2815 or CP011968_1_847

27. (3R)-3-Hydroxypalmitoyl-[acyl-carrier-protein] hydro-lyase, EC 4.2.1.59
   HMA <-> H2O + (2E)-Tetradecenoyl-[acp]  (cytosol)
   Genes: CP011968_1_1129 or CP011968_1_137 or CP011968_1_2815 or CP011968_1_847

28. Tetradecanoyl-[acyl-carrier protein]:malonyl-CoA C-acyltransferase(decarboxylating, oxoacyl- and enoyl-reducing), EC 1.3.1.9
   H+ + NADH + (2E)-Tetradecenoyl-[acp] -> NAD + Myristoyl-ACP  (cytosol)
   Genes: CP011968_1_1127 or CP011968_1_2815 or CP011968_1_847

29. Tetradecanoyl-[acyl-carrier protein]:malonyl-[acyl-carrier-protein] C-acyltransferase (decarboxylating), EC 2.3.1.180
   H+ + Myristoyl-ACP + Malonyl-acyl-carrierprotein- -> CO2 + 3-oxohexadecanoyl-acp + ACP  (cytosol)
   Genes: CP011968_1_1126 or CP011968_1_1129 or CP011968_1_1131 or CP011968_1_2815 or CP011968_1_847

30. (3R)-3-Hydroxypalmitoyl-[acyl-carrier-protein]:NADP+ oxidoreductase, EC 1.1.1.100
   NADP + R-3-hydroxypalmitoyl-acyl-carrierprotein- <-> H+ + NADPH + 3-oxohexadecanoyl-acp  (cytosol)
   Genes: CP011968_1_1129 or CP011968_1_2815 or CP011968_1_847

31. (3R)-3-Hydroxybutanoyl-[acyl-carrier protein]:NADP+ oxidoreductase, EC 1.1.1.100
   NADP + (R)-3-Hydroxybutanoyl-[acyl-carrier protein] <-> H+ + NADPH + Acetoacetyl-ACP  (cytosol)
   Genes: CP011968_1_1129 or CP011968_1_2815 or CP011968_1_847

32. Acyl-[acyl-carrier-protein]:malonyl-[acyl-carrier-protein] C-acyltransferase (decarboxylating), EC 2.3.1.180
   H+ + Malonyl-acyl-carrierprotein- + Acetyl-ACP -> CO2 + Acetoacetyl-ACP + ACP  (cytosol)
   Genes: CP011968_1_1126 or CP011968_1_1129 or CP011968_1_1131 or CP011968_1_2815 or CP011968_1_847

33. 4-methyl-3-oxo-hexanoyl-ACP:NADP+ oxidoreductase, EC 1.1.1.100
   H+ + NADPH + 4-methyl-3-oxo-hexanoyl-ACP <-> NADP + 4-methyl-3-hydroxy-hexanoyl-ACP  (cytosol)
   Genes: CP011968_1_1129

34. 6-methyl-3-oxo-octanoyl-ACP:NADP+ oxidoreductase, EC 1.1.1.100
   H+ + NADPH + 6-methyl-3-oxo-octanoyl-ACP <-> NADP + 6-methyl-3-hydroxy-octanoyl-ACP  (cytosol)
   Genes: CP011968_1_1129

35. 8-methyl-3-oxo-decanoyl-ACP:NADP+ oxidoreductase, EC 1.1.1.100
   H+ + NADPH + 8-methyl-3-oxo-decanoyl-ACP <-> NADP + 8-methyl-3-hydroxy-decanoyl-ACP  (cytosol)
   Genes: CP011968_1_1129

36. 10-methyl-3-oxo-dodecanoyl-ACP:NADP+ oxidoreductase, EC 1.1.1.100
   H+ + NADPH + 10-methyl-3-oxo-dodecanoyl-ACP <-> NADP + 10-methyl-3-hydroxy-dodecanoyl-ACP  (cytosol)
   Genes: CP011968_1_1129

37. 12-methyl-3-oxo-tetra-decanoyl-ACP:NADP+ oxidoreductase, EC 1.1.1.100
   H+ + NADPH + 12-methyl-3-oxo-tetra-decanoyl-ACP <-> NADP + 12-methyl-3-hydroxy-tetra-decanoyl-ACP  (cytosol)
   Genes: CP011968_1_1129

38. 14-methyl-3-oxo-hexa-decanoyl-ACP:NADP+ oxidoreductase, EC 1.1.1.100
   H+ + NADPH + 14-methyl-3-oxo-hexa-decanoyl-ACP <-> NADP + 14-methyl-3-hydroxy-hexa-decanoyl-ACP  (cytosol)
   Genes: CP011968_1_1129

39. 5-methyl-3-oxo-hexanoyl-ACP:NADP+ oxidoreductase, EC 1.1.1.100
   H+ + NADPH + 5-methyl-3-oxo-hexanoyl-ACP <-> NADP + 5-methyl-3-hydroxy-hexanoyl-ACP  (cytosol)
   Genes: CP011968_1_1129

40. 7-methyl-3-oxo-octanoyl-ACP:NADP+ oxidoreductase, EC 1.1.1.100
   H+ + NADPH + 7-methyl-3-oxo-octanoyl-ACP <-> NADP + 7-methyl-3-hydroxy-octanoyl-ACP  (cytosol)
   Genes: CP011968_1_1129

41. 9-methyl-3-oxo-decanoyl-ACP:NADP+ oxidoreductase, EC 1.1.1.100
   H+ + NADPH + 9-methyl-3-oxo-decanoyl-ACP <-> NADP + 9-methyl-3-hydroxy-decanoyl-ACP  (cytosol)
   Genes: CP011968_1_1129

42. 11-methyl-3-oxo-dodecanoyl-ACP:NADP+ oxidoreductase, EC 1.1.1.100
   H+ + NADPH + 11-methyl-3-oxo-dodecanoyl-ACP <-> NADP + 11-methyl-3-hydroxy-dodecanoyl-ACP  (cytosol)
   Genes: CP011968_1_1129

43. 13-methyl-3-oxo-tetra-decanoyl-ACP:NADP+ oxidoreductase, EC 1.1.1.100
   H+ + NADPH + 13-methyl-3-oxo-tetra-decanoyl-ACP <-> NADP + 13-methyl-3-hydroxy-tetra-decanoyl-ACP  (cytosol)
   Genes: CP011968_1_1129

44. 15-methyl-3-oxo-hexa-decanoyl-ACP:NADP+ oxidoreductase, EC 1.1.1.100
   H+ + NADPH + 15-methyl-3-oxo-hexa-decanoyl-ACP <-> NADP + 15-methyl-3-hydroxy-hexa-decanoyl-ACP  (cytosol)
   Genes: CP011968_1_1129

45. 4-methyl-3-oxo-pentanoyl-ACP:NADP+ oxidoreductase, EC 1.1.1.100
   H+ + NADPH + 4-methyl-3-oxo-pentanoyl-ACP <-> NADP + 4-methyl-3-hydroxy-pentanoyl-ACP  (cytosol)
   Genes: CP011968_1_1129

46. 6-methyl-3-oxo-heptanoyl-ACP:NADP+ oxidoreductase, EC 1.1.1.100
   H+ + NADPH + 6-methyl-3-oxo-heptanoyl-ACP <-> NADP + 6-methyl-3-hydroxy-heptanoyl-ACP  (cytosol)
   Genes: CP011968_1_1129

47. 8-methyl-3-oxo-nonanoyl-ACP:NADP+ oxidoreductase, EC 1.1.1.100
   H+ + NADPH + 8-methyl-3-oxo-nonanoyl-ACP <-> NADP + 8-methyl-3-hydroxy-nonanoyl-ACP  (cytosol)
   Genes: CP011968_1_1129

48. 10-methyl-3-oxo-undecanoyl-ACP:NADP+ oxidoreductase, EC 1.1.1.100
   H+ + NADPH + 10-methyl-3-oxo-undecanoyl-ACP <-> NADP + 10-methyl-3-hydroxy-undecanoyl-ACP  (cytosol)
   Genes: CP011968_1_1129

49. 12-methyl-3-oxo-tridecanoyl-ACP:NADP+ oxidoreductase, EC 1.1.1.100
   H+ + NADPH + 12-methyl-3-oxo-tridecanoyl-ACP <-> NADP + 12-methyl-3-hydroxy-tridecanoyl-ACP  (cytosol)
   Genes: CP011968_1_1129

50. 14-methyl-3-oxo-pentadecanoyl-ACP:NADP+ oxidoreductase, EC 1.1.1.100
   H+ + NADPH + 14-methyl-3-oxo-pentadecanoyl-ACP <-> NADP + 14-methyl-3-hydroxy-pentadecanoyl-ACP  (cytosol)
   Genes: CP011968_1_1129

51. 3-Hydroxyoctodecanoyl-ACP:NADP+ oxidoreductase, EC 1.1.1.100
   H+ + NADPH + 3-Oxooctodecanoyl-ACP <-> NADP + 3-Hydroxyoctodecanoyl-ACP  (cytosol)
   Genes: CP011968_1_1129

52. acyl-[acyl-carrier-protein]:NAD+ oxidoreductase, EC 1.3.1.9
   H+ + NADH + trans-2,3-Dehydroacyl-[acyl-carrier protein] -> NAD + Acyl-[acyl-carrier protein]  (cytosol)
   Genes: CP011968_1_1127

53. (3R)-3-Hydroxypalmitoyl-[acyl-carrier protein] hydro-lyase, EC 4.2.1.59
   R-3-hydroxypalmitoyl-acyl-carrierprotein- <-> H2O + 2-Hexadecenoyl-[acyl-carrier protein]  (cytosol)
   Genes: CP011968_1_137

54. rxn07579, EC 1.3.1.9
   H+ + NADH + (2E)-Octadecenoyl-[acp] -> NAD + Stearoyl-[acyl-carrier protein]  (cytosol)
   Genes: CP011968_1_1127

55. 3-oxoacyl-[acyl-carrier-protein] synthase (n-C12:1), EC 2.3.1.179, 2.3.1.41
   H+ + Malonyl-acyl-carrierprotein- + cis-dec-3-enoyl-[acyl-carrier protein] -> CO2 + ACP + 3-oxo-cis-dodec-5-enoyl-[acyl-carrier protein]  (cytosol)
   Genes: CP011968_1_1131

56. 3-oxoacyl-[acyl-carrier-protein] reductase (n-C12:1), EC 1.1.1.100
   H+ + NADPH + 3-oxo-cis-dodec-5-enoyl-[acyl-carrier protein] <-> NADP + (R)-3-hydroxy-cis-dodec-5-enoyl-[acyl-carrier protein]  (cytosol)
   Genes: CP011968_1_1129

57. 3-hydroxyacyl-[acyl-carrier-protein] dehydratase (n-C12:1), EC 4.2.1.59
   (R)-3-hydroxy-cis-dodec-5-enoyl-[acyl-carrier protein] -> H2O + trans-3-cis-5-dodecenoyl-[acyl-carrier protein]  (cytosol)
   Genes: CP011968_1_137

58. enoyl-[acyl-carrier-protein] reductase (NADH) (n-C12:1), EC 1.3.1.9
   H+ + NADH + trans-3-cis-5-dodecenoyl-[acyl-carrier protein] <-> NAD + cis-dodec-5-enoyl-[acyl-carrier protein]  (cytosol)
   Genes: CP011968_1_1127

59. 3-oxoacyl-[acyl-carrier-protein] synthase (n-C14:1), EC 2.3.1.179, 2.3.1.41
   H+ + Malonyl-acyl-carrierprotein- + cis-dodec-5-enoyl-[acyl-carrier protein] -> CO2 + ACP + 3-oxo-cis-myristol-7-eoyl-[acyl-carrier protein]  (cytosol)
   Genes: CP011968_1_1131

60. 3-oxoacyl-[acyl-carrier-protein] reductase (n-C14:1), EC 1.1.1.100
   H+ + NADPH + 3-oxo-cis-myristol-7-eoyl-[acyl-carrier protein] <-> NADP + (R)-3-hydroxy-cis-myristol-7-eoyl-[acyl-carrier protein]  (cytosol)
   Genes: CP011968_1_1129

61. 3-hydroxyacyl-[acyl-carrier-protein] dehydratase (n-C14:1), EC 4.2.1.59
   (R)-3-hydroxy-cis-myristol-7-eoyl-[acyl-carrier protein] -> H2O + trans-3-cis-7-myristoleoyl-[acyl-carrier protein]  (cytosol)
   Genes: CP011968_1_137

62. enoyl-[acyl-carrier-protein] reductase (NADH) (n-C14:1), EC 1.3.1.9
   H+ + NADH + trans-3-cis-7-myristoleoyl-[acyl-carrier protein] <-> NAD + Tetradecenoyl-ACP  (cytosol)
   Genes: CP011968_1_1127

63. 3-oxoacyl-[acyl-carrier-protein] synthase (n-C16:1), EC 2.3.1.179, 2.3.1.41
   H+ + Malonyl-acyl-carrierprotein- + Tetradecenoyl-ACP -> CO2 + ACP + 3-oxo-cis-palm-9-eoyl-[acyl-carrier protein]  (cytosol)
   Genes: CP011968_1_1131

64. 3-oxoacyl-[acyl-carrier-protein] reductase (n-C16:1), EC 1.1.1.100
   H+ + NADPH + 3-oxo-cis-palm-9-eoyl-[acyl-carrier protein] <-> NADP + (R)-3-hydroxy-cis-palm-9-eoyl-[acyl-carrier protein]  (cytosol)
   Genes: CP011968_1_1129

65. 3-hydroxyacyl-[acyl-carrier-protein] dehydratase (n-C16:1), EC 4.2.1.59
   (R)-3-hydroxy-cis-palm-9-eoyl-[acyl-carrier protein] -> H2O + trans-3-cis-9-palmitoleoyl-[acyl-carrier protein]  (cytosol)
   Genes: CP011968_1_137

66. enoyl-[acyl-carrier-protein] reductase (NADH) (n-C16:1), EC 1.3.1.9
   H+ + NADH + trans-3-cis-9-palmitoleoyl-[acyl-carrier protein] <-> NAD + Hexadecenoyl-ACP  (cytosol)
   Genes: CP011968_1_1127

67. 3-oxoacyl-[acyl-carrier-protein] synthase (n-C18:1), EC 2.3.1.179, 2.3.1.41
   H+ + Malonyl-acyl-carrierprotein- + Hexadecenoyl-ACP -> CO2 + ACP + 3-oxo-cis-vacc-11-enoyl-[acyl-carrier protein]  (cytosol)
   Genes: CP011968_1_1131

68. 3-oxoacyl-[acyl-carrier-protein] reductase (n-C18:1), EC 1.1.1.100
   H+ + NADPH + 3-oxo-cis-vacc-11-enoyl-[acyl-carrier protein] <-> NADP + (R)-3-hydroxy-cis-vacc-11-enoyl-[acyl-carrier protein]  (cytosol)
   Genes: CP011968_1_1129

69. 3-hydroxyacyl-[acyl-carrier-protein] dehydratase (n-C18:1), EC 4.2.1.59
   (R)-3-hydroxy-cis-vacc-11-enoyl-[acyl-carrier protein] -> H2O + trans-3-cis-11-vacceoyl-[acyl-carrier protein]  (cytosol)
   Genes: CP011968_1_137

70. enoyl-[acyl-carrier-protein] reductase (NADH) (n-C18:1), EC 1.3.1.9
   H+ + NADH + trans-3-cis-11-vacceoyl-[acyl-carrier protein] <-> NAD + Octadecenoyl-ACP  (cytosol)
   Genes: CP011968_1_1127

71. acyl-CoA oxidase (octadecanoyl-CoA), peroxisomal, EC 1.3.3.6
   H+ + O2 + strcoa -> H2O2 + (2E)-Octadecenoyl-CoA  (cytosol)
   Genes: CP011968_1_1023 or CP011968_1_2063 or CP011968_1_851

72. acyl-CoA oxidase (hexadecanoyl-CoA), peroxisomal, EC 1.3.3.6
   O2 + Palmitoyl-CoA -> H2O2 + (2E)-Hexadecenoyl-CoA  (cytosol)
   Genes: CP011968_1_1023 or CP011968_1_2063 or CP011968_1_851

73. acyl-CoA oxidase, EC 1.3.3.6
   O2 + Myristoyl-CoA -> H2O2 + (2E)-Tetradecenoyl-CoA  (cytosol)
   Genes: CP011968_1_1023 or CP011968_1_2063 or CP011968_1_851

74. acyl-CoA oxidase (dodecanoyl-CoA), peroxisomal, EC 1.3.3.6
   O2 + Lauroyl-CoA -> H2O2 + (2E)-Dodecenoyl-CoA  (cytosol)
   Genes: CP011968_1_1023 or CP011968_1_2063 or CP011968_1_851

75. acyl-CoA oxidase (decanoyl-CoA), peroxisomal, EC 1.3.3.6
   O2 + Decanoyl-CoA -> H2O2 + (2E)-Decenoyl-CoA  (cytosol)
   Genes: CP011968_1_1023 or CP011968_1_2063 or CP011968_1_851

76. b-ketoacyl synthetase (Iso-C14:0), EC 2.3.1.179, 2.3.1.41
   12 H+ + 8 NADPH + 4 Malonyl-acyl-carrierprotein- + Iso-C6:0 ACP -> 4 H2O + 4 CO2 + 8 NADP + 4 ACP + Iso-C14:0 ACP  (cytosol)
   Genes: CP011968_1_1131

77. b-ketoacyl synthetase (Iso-C15:0), EC 2.3.1.179, 2.3.1.41
   12 H+ + 8 NADPH + 4 Malonyl-acyl-carrierprotein- + Iso-C7:0 ACP -> 4 H2O + 4 CO2 + 8 NADP + 4 ACP + iso-C15:0 ACP  (cytosol)
   Genes: CP011968_1_1131

78. b-ketoacyl synthetase (C15:0), EC 2.3.1.179, 2.3.1.41
   15 H+ + 10 NADPH + 5 Malonyl-acyl-carrierprotein- + Fatty Acid (n-C5:0 ACP) -> 5 H2O + 5 CO2 + 10 NADP + 5 ACP + pentadecanoyl-ACP (n-C15:0ACP)  (cytosol)
   Genes: CP011968_1_1131

79. b-ketoacyl synthetase (Iso-C16:0), EC 2.3.1.179, 2.3.1.41
   15 H+ + 10 NADPH + 5 Malonyl-acyl-carrierprotein- + Iso-C6:0 ACP -> 5 H2O + 5 CO2 + 10 NADP + 5 ACP + Iso-C16:0 ACP  (cytosol)
   Genes: CP011968_1_1131

80. b-ketoacyl synthetase (C17:0), EC 2.3.1.179, 2.3.1.41
   18 H+ + 12 NADPH + 6 Malonyl-acyl-carrierprotein- + Fatty Acid (n-C5:0 ACP) -> 6 H2O + 6 CO2 + 12 NADP + 6 ACP + heptadecanoyl-ACP (n-C17:0ACP)  (cytosol)
   Genes: CP011968_1_1131

Genes: CP011968_1_1127, CP011968_1_2815, CP011968_1_847, CP011968_1_137, CP011968_1_1129, CP011968_1_1126, CP011968_1_1131, CP011968_1_1023, CP011968_1_2063, CP011968_1_851

Subsystem: (5Z)-dodecenoate biosynthesis II